Glycerophospholipid metabolism in Streptococcus mutans TCI 191
Subsystem of AGORA2 Streptococcus mutans TCI 191, a genome-scale metabolic model of Streptococcus mutans TCI 191, version 2.01. It holds 129 reactions and 36 genes.

reaction | equation | compartment | EC | gene rule | PMID
AIHPDCOATA: 14-methyl-hexa-decanoyl-ACP[acyl-carrier-protein] transferase | 14-methyl-hexa-decanoyl-ACP + Coenzyme A <=> acyl carrier protein + fa12coa,Anteiso-C17:0 CoA Anteisoheptadecanoyl-CoA | cytosol | 2.3.1.180 | WP_002268090.1 or K9I_RS0107575 | -
2MBCOATA: 2-methylbutanoyl-CoA[acyl-carrier-protein] transferase | 2-methylbutanoyl-CoA(4-) + acyl carrier protein <=> 2-methylbutanoyl-ACP,2-methylbutyryl-ACP + Coenzyme A | cytosol | 2.3.1.180 | WP_002268090.1 or K9I_RS0107575 | -
AIPDCOATA: 12-methyl-tetra-decanoyl-ACP[acyl-carrier-protein] transferase | 12-methyl-tetra-decanoyl-ACP + Coenzyme A <=> acyl carrier protein + fa4coa,Anteiso-C15:0 CoA Anteisopentadecanoyl-CoA | cytosol | 2.3.1.180 | WP_002268090.1 or K9I_RS0107575 | -
IBCOATA: 2-methylpropionyl-CoA[acyl-carrier-protein] transferase | acyl carrier protein + isobutyryl-CoA(4-) <=> 2-methylpropionyl-ACP,isobutyryl-ACP + Coenzyme A | cytosol | 2.3.1.180 | K9I_RS0107575 or WP_002268090.1 | -
IHDCOATA: 14-methyl-pentadecanoyl-ACP[acyl-carrier-protein] transferase | 14-methyl-pentadecanoyl-ACP + Coenzyme A <=> acyl carrier protein + fa6coa,Iso-C16:0 CoA Isohexadecanoyl-CoA | cytosol | 2.3.1.180 | WP_002268090.1 or K9I_RS0107575 | -
IHPDCOATA: 15-methyl-hexa-decanoyl-ACP[acyl-carrier-protein] transferase | 15-methyl-hexa-decanoyl-ACP + Coenzyme A <=> acyl carrier protein + fa11coa, Iso-C17:0 CoA Isoheptadecanoyl-CoA | cytosol | 2.3.1.180 | K9I_RS0107575 or WP_002268090.1 | -
IPDCOATA: 13-methyl-tetra-decanoyl-ACP[acyl-carrier-protein] transferase | 13-methyl-tetra-decanoyl-ACP + Coenzyme A <=> acyl carrier protein + fa3coa,Iso-C15:0 CoA Isopentadecanoyl-CoA | cytosol | 2.3.1.180 | WP_002268090.1 or K9I_RS0107575 | -
ITDCOATA: 12-methyl-tridecanoyl-ACP[acyl-carrier-protein] transferase | 12-methyl-tridecanoyl-ACP + Coenzyme A <=> acyl carrier protein + fa1coa,Iso-C14:0 CoA Isotetradecanoyl-CoA | cytosol | 2.3.1.180 | WP_002268090.1 or K9I_RS0107575 | -
IVCOATA: 3-methylbutanoyl-CoA[acyl-carrier-protein] transferase | acyl carrier protein + Isovaleryl-CoA <=> 3-methylbutanoyl-ACP,isovaleryl-ACP + Coenzyme A | cytosol | 2.3.1.180 | K9I_RS0107575 or WP_002268090.1 | -
MACPMT: Malonyl CoAacyl carrier protein S malonyltransferase | acyl carrier protein + Malonyl-CoA => Coenzyme A + Malonyl-[acyl-carrier protein] | cytosol | - | K9I_RS0107575 or WP_002268090.1 | -
PMTCOATA: hexadecanoyl-ACP[acyl-carrier-protein] transferase | Coenzyme A + Palmitoyl-ACP (n-C16:0ACP) <=> acyl carrier protein + Palmitoyl-CoA (n-C16:0CoA) | cytosol | 2.3.1.180 | WP_002268090.1 or K9I_RS0107575 | -
STCOATA: stearyl-ACP[acyl-carrier-protein] transferase | Coenzyme A + Octadecanoyl-ACP (n-C18:0ACP) <=> acyl carrier protein + Stearoyl-CoA (n-C18:0CoA) | cytosol | 2.3.1.180 | WP_002268090.1 or K9I_RS0107575 | -
TDCOATA: tetradecanoyl-ACP[acyl-carrier-protein] transferase | Coenzyme A + Myristoyl-ACP (n-C14:0ACP) <=> acyl carrier protein + Tetradecanoyl-CoA (n-C14:0CoA) | cytosol | 2.3.1.180 | WP_002268090.1 or K9I_RS0107575 | -
ACOAAGPAT140: myristoyl-1-acylglycerol-3-phosphate O-acyltransferase | 1-tetradecanoyl-sn-glycerol 3-phosphate + Tetradecanoyl-CoA (n-C14:0CoA) => Coenzyme A + 1,2-ditetradecanoyl-sn-glycerol 3-phosphate | cytosol | 2.3.1.51 | WP_002264733.1 or K9I_RS0102685 | -
DASYN140: CDP-diacylglycerol synthetase (n-C14:0) | CTP + proton + 1,2-ditetradecanoyl-sn-glycerol 3-phosphate => CDP-1,2-ditetradecanoylglycerol + Diphosphate | cytosol | 2.7.7.41 | WP_002268131.1 or K9I_RS0107705 | -
PGSA140: Phosphatidylglycerol synthase (n-C14:0) | CDP-1,2-ditetradecanoylglycerol + Glycerol 3-phosphate => CMP + proton + Phosphatidylglycerophosphate (ditetradecanoyl, n-C14:0) | cytosol | 2.7.8.5 | K9I_RS0109335 or WP_002262451.1 | -
PGPP140: phosphatidylglycerol phosphate phosphatase (n-C14:0) | Water + Phosphatidylglycerophosphate (ditetradecanoyl, n-C14:0) => Phosphatidylglycerol (ditetradecanoyl, n-C14:0) + hydrogenphosphate | cytosol | 3.1.3.27 | K9I_RS0103855 | -
CLPNS140: myristoyl-cardiolipin synthase | 2 Phosphatidylglycerol (ditetradecanoyl, n-C14:0) <=> cardiolipin (tetratetradecanoyl, n-C14:0) + Glycerol | cytosol | 2.7.8.- | K9I_RS0104250 | -
CLPNS160: palmitoyl-cardiolipin synthase | 2 Phosphatidylglycerol (dihexadecanoyl, n-C16:0) <=> cardiolipin (tetrahexadecanoyl, n-C16:0) + Glycerol | cytosol | 2.7.8.- | K9I_RS0104250 | -
CLPNS180: stearoyl-cardiolipin synthase | 2 Phosphatidylglycerol (dioctadecanoyl, n-C18:0) <=> cardiolipin (tetraoctadecanoyl, n-C18:0) + Glycerol | cytosol | 2.7.8.- | K9I_RS0104250 | -
CLPNSAI15: anteisopentadecanoyl-cardiolipin synthase | 2 Phosphatidylglycerol (12-methyl-tetradecanoyl, anteiso-C15) <=> cardiolipin (12-methyl-tetradecanoyl, anteiso-C15) + Glycerol | cytosol | 2.7.8.- | K9I_RS0104250 | -
CLPNSAI17: anteisoheptadecanoyl-cardiolipin synthase | 2 Phosphatidylglycerol (14-methyl-hexadecanoyl, anteiso-C17) <=> cardiolipin (14-methyl-hexadecanoyl, anteiso-C17) + Glycerol | cytosol | 2.7.8.- | K9I_RS0104250 | -
CLPNSI14: isotetradecanoyl-cardiolipin synthase | 2 Phosphatidylglycerol (12-methyltridecanoyl, iso-C14) <=> cardiolipin (12-methyl-tridecanoyl, iso-C14) + Glycerol | cytosol | 2.7.8.- | K9I_RS0104250 | -
CLPNSI15: isopentadecanoyl-cardiolipin synthase | 2 Phosphatidylglycerol (13-methyltetradecanoyl, iso-C15) <=> cardiolipin (13-methyl-tetradecanoyl, iso-C15) + Glycerol | cytosol | 2.7.8.- | K9I_RS0104250 | -
CLPNSI16: isohexadecanoyl-cardiolipin synthase | 2 Phosphatidylglycerol (14-methylpentadecanoyl, iso-C16) <=> cardiolipin (14-methyl-pentadecanoyl, iso-C16) + Glycerol | cytosol | 2.7.8.- | K9I_RS0104250 | -
CLPNSI17: isoheptadecanoyl-cardiolipin synthase | 2 Phosphatidylglycerol (15-methyl-hexadecanoyl, iso-C17) <=> cardiolipin (15-methyl-hexadecanoyl, iso-C17) + Glycerol | cytosol | 2.7.8.- | K9I_RS0104250 | -
GLYCDx: Glycerol dehydrogenase | Glycerol + Nicotinamide adenine dinucleotide => glycerone + proton + Nicotinamide adenine dinucleotide - reduced | cytosol | 1.1.1.6 | (I6L88_RS03000 or K9I_RS0102100 or K9I_RS0105735 or I6L88_RS06615) or (I6L88_RS03000 or K9I_RS0102100 or K9I_RS0105735 or I6L88_RS06615) | -
ACOAAGPAT180: stearoyl-1-acylglycerol-3-phosphate O-acyltransferase | 1-octadecanoyl-sn-glycerol 3-phosphate + Stearoyl-CoA (n-C18:0CoA) => Coenzyme A + 1,2-dioctadecanoyl-sn-glycerol 3-phosphate | cytosol | 2.3.1.51 | WP_002264733.1 or K9I_RS0102685 | -
DASYN180: CDP-diacylglycerol synthetase (n-C18:0) | CTP + proton + 1,2-dioctadecanoyl-sn-glycerol 3-phosphate => CDP-1,2-dioctadecanoylglycerol + Diphosphate | cytosol | 2.7.7.41 | K9I_RS0107705 or WP_002268131.1 | -
PGSA180: Phosphatidylglycerol synthase (n-C18:0) | CDP-1,2-dioctadecanoylglycerol + Glycerol 3-phosphate => CMP + proton + Phosphatidylglycerophosphate (dioctadecanoyl, n-C18:0) | cytosol | 2.7.8.5 | WP_002262451.1 or K9I_RS0109335 | -
PGPP180: phosphatidylglycerol phosphate phosphatase (n-C18:0) | Water + Phosphatidylglycerophosphate (dioctadecanoyl, n-C18:0) => Phosphatidylglycerol (dioctadecanoyl, n-C18:0) + hydrogenphosphate | cytosol | 3.1.3.27 | K9I_RS0103855 | -
PSSA180: Phosphatidylserine syntase (n-C18:0) | CDP-1,2-dioctadecanoylglycerol + L-serine => CMP + proton + phosphatidylserine (dioctadecanoyl, n-C18:0) | cytosol | 2.7.8.8 | - | -
PSD180: Phosphatidylserine decarboxylase (n-C18:0) | proton + phosphatidylserine (dioctadecanoyl, n-C18:0) => Carbon dioxide + phosphatidylethanolamine (dioctadecanoyl, n-C18:0) | cytosol | 4.1.1.65 | - | -
PAPA180: Phosphatidate phosphatase (n-C18:0) | Water + 1,2-dioctadecanoyl-sn-glycerol 3-phosphate => 1,2-Diacyl-sn-glycerol (dioctadecanoyl, n-C18:0) + hydrogenphosphate | cytosol | 3.1.3.4 | - | -
DAGK180: diacylglycerol kinase (n-C18:0) | 1,2-Diacyl-sn-glycerol (dioctadecanoyl, n-C18:0) + ATP => ADP + proton + 1,2-dioctadecanoyl-sn-glycerol 3-phosphate | cytosol | 2.7.1.107 | K9I_RS0106995 or I6L88_RS02015 | -
ACOAAGPAT160: palmitoyl-1-acylglycerol-3-phosphate O-acyltransferase | 1-hexadecanoyl-sn-glycerol 3-phosphate + Palmitoyl-CoA (n-C16:0CoA) => Coenzyme A + 1,2-dihexadecanoyl-sn-glycerol 3-phosphate | cytosol | 2.3.1.51 | WP_002264733.1 or K9I_RS0102685 | -
DASYN160: CDP-diacylglycerol synthetase (n-C16:0) | CTP + proton + 1,2-dihexadecanoyl-sn-glycerol 3-phosphate => CDP-1,2-dihexadecanoylglycerol + Diphosphate | cytosol | 2.7.7.41 | K9I_RS0107705 or WP_002268131.1 | -
PGSA160: Phosphatidylglycerol synthase (n-C16:0) | CDP-1,2-dihexadecanoylglycerol + Glycerol 3-phosphate => CMP + proton + Phosphatidylglycerophosphate (dihexadecanoyl, n-C16:0) | cytosol | 2.7.8.5 | K9I_RS0109335 or WP_002262451.1 | -
PGPP160: phosphatidylglycerol phosphate phosphatase (n-C16:0) | Water + Phosphatidylglycerophosphate (dihexadecanoyl, n-C16:0) => Phosphatidylglycerol (dihexadecanoyl, n-C16:0) + hydrogenphosphate | cytosol | 3.1.3.27 | K9I_RS0103855 | -
ACOAAGPATI14: isotetradecanoyl-1-acylglycerol-3-phosphate O-acyltransferase | 1-isotetradecanoyl-sn-glycerol 3-phosphate (12-methyl-tridecanoyl, iso-C14) + fa1coa,Iso-C14:0 CoA Isotetradecanoyl-CoA => Coenzyme A + proton + 1,2-diisotetradecanoyl-sn-glycerol 3-phosphate (12-methyl-tridecanoyl, iso-C14) | cytosol | 2.3.1.51 | WP_002264733.1 or K9I_RS0102685 | -
DASYNI14: isotetradecanoyl-phosphatidate cytidylyltransferase | CTP + proton + 1,2-diisotetradecanoyl-sn-glycerol 3-phosphate (12-methyl-tridecanoyl, iso-C14) => CDP-1,2-diisotetradecanoylglycerol (12-methyl-tridecanoyl, iso-C14) + Diphosphate | cytosol | 2.7.7.41 | K9I_RS0107705 or WP_002268131.1 | -
PGSAI14: isotetradecanoyl-CDPdiacylglycerolsn-glycerol-3-phosphate 3-phosphatidyltransferase | CDP-1,2-diisotetradecanoylglycerol (12-methyl-tridecanoyl, iso-C14) + Glycerol 3-phosphate => CMP + proton + Phosphatidylglycerophosphate (12-methyltridecanoyl, iso-C14) | cytosol | 2.7.8.5 | WP_002262451.1 or K9I_RS0109335 | -
PGPPI14: isotetradecanoyl-Phosphatidylglycerophosphate phosphohydrolase | Water + Phosphatidylglycerophosphate (12-methyltridecanoyl, iso-C14) => Phosphatidylglycerol (12-methyltridecanoyl, iso-C14) + hydrogenphosphate | cytosol | 3.1.3.27 | K9I_RS0103855 | -
G3PATI14: isotetradecanoyl-glycerol-3-phosphate O-acyltransferase | Glycerol 3-phosphate + proton + fa1coa,Iso-C14:0 CoA Isotetradecanoyl-CoA => 1-isotetradecanoyl-sn-glycerol 3-phosphate (12-methyl-tridecanoyl, iso-C14) + Coenzyme A | cytosol | 2.3.1.15 | WP_019313272.1 or (K9I_RS0100150 and K9I_RS0105285) | -
ACOAAGPATI15: isopentadecanoyl-1-acylglycerol-3-phosphate O-acyltransferase | 1-isopentadecanoyl-sn-glycerol 3-phosphate (13-methyl-tetradecanoyl, iso-C15) + fa3coa,Iso-C15:0 CoA Isopentadecanoyl-CoA => Coenzyme A + proton + 1,2-diisopentadecanoyl-sn-glycerol 3-phosphate (13-methyl-tetradecanoyl, iso-C15) | cytosol | 2.3.1.51 | K9I_RS0102685 or WP_002264733.1 | -
DASYNI15: isopentadecanoyl-phosphatidate cytidylyltransferase | CTP + proton + 1,2-diisopentadecanoyl-sn-glycerol 3-phosphate (13-methyl-tetradecanoyl, iso-C15) => CDP-1,2-diisopentadecanoylglycerol (13-methyl-tetradecanoyl, iso-C15) + Diphosphate | cytosol | 2.7.7.41 | K9I_RS0107705 or WP_002268131.1 | -
PGSAI15: isopentadecanoyl-CDPdiacylglycerolsn-glycerol-3-phosphate 3-phosphatidyltransferase | CDP-1,2-diisopentadecanoylglycerol (13-methyl-tetradecanoyl, iso-C15) + Glycerol 3-phosphate => CMP + proton + Phosphatidylglycerophosphate (13-methyltetradecanoyl, iso-C15) | cytosol | 2.7.8.5 | K9I_RS0109335 or WP_002262451.1 | -
PGPPI15: isopentadecanoyl-Phosphatidylglycerophosphate phosphohydrolase | Water + Phosphatidylglycerophosphate (13-methyltetradecanoyl, iso-C15) => Phosphatidylglycerol (13-methyltetradecanoyl, iso-C15) + hydrogenphosphate | cytosol | 3.1.3.27 | K9I_RS0103855 | -
G3PATI15: isopentadecanoyl-glycerol-3-phosphate O-acyltransferase | Glycerol 3-phosphate + proton + fa3coa,Iso-C15:0 CoA Isopentadecanoyl-CoA => 1-isopentadecanoyl-sn-glycerol 3-phosphate (13-methyl-tetradecanoyl, iso-C15) + Coenzyme A | cytosol | 2.3.1.15 | WP_019313272.1 or (K9I_RS0105285 and K9I_RS0100150) | -
ACOAAGPATI17: isoheptadecanoyl-1-acylglycerol-3-phosphate O-acyltransferase | 1-isoheptadecanoyl-sn-glycerol 3-phosphate (15-methyl-hexadecanoyl, iso-C17) + fa11coa, Iso-C17:0 CoA Isoheptadecanoyl-CoA => Coenzyme A + 1,2-diisoheptadecanoyl-sn-glycerol 3-phosphate (15-methyl-hexadecanoyl, iso-C17) | cytosol | 2.3.1.51 | K9I_RS0102685 or WP_002264733.1 | -
DASYNI17: isoheptadecanoyl-phosphatidate cytidylyltransferase | CTP + proton + 1,2-diisoheptadecanoyl-sn-glycerol 3-phosphate (15-methyl-hexadecanoyl, iso-C17) => CDP-1,2-diisoheptadecanoylglycerol (15-methyl-hexadecanoyl, iso-C17) + Diphosphate | cytosol | 2.7.7.41 | K9I_RS0107705 or WP_002268131.1 | -
PGSAI17: isoheptadecanoyl-CDPdiacylglycerolsn-glycerol-3-phosphate 3-phosphatidyltransferase | CDP-1,2-diisoheptadecanoylglycerol (15-methyl-hexadecanoyl, iso-C17) + Glycerol 3-phosphate => CMP + proton + Phosphatidylglycerophosphate (15-methyl-hexadecanoyl, iso-C17) | cytosol | 2.7.8.5 | WP_002262451.1 or K9I_RS0109335 | -
PGPPI17: isoheptadecanoyl-Phosphatidylglycerophosphate phosphohydrolase | Water + Phosphatidylglycerophosphate (15-methyl-hexadecanoyl, iso-C17) => Phosphatidylglycerol (15-methyl-hexadecanoyl, iso-C17) + hydrogenphosphate | cytosol | 3.1.3.27 | K9I_RS0103855 | -
PSSAI17: isoheptadecanoyl-CDPdiacylglycerol-serine O-phosphatidyltransferase | CDP-1,2-diisoheptadecanoylglycerol (15-methyl-hexadecanoyl, iso-C17) + L-serine => CMP + proton + Phosphatidylserine (15-methyl-hexadecanoyl, iso-C17) | cytosol | 2.7.8.8 | - | -
PSDI17: isoheptadecanoyl-phosphatidylserine decarboxylase | proton + Phosphatidylserine (15-methyl-hexadecanoyl, iso-C17) => Carbon dioxide + Phosphatidylethanolamine (15-methyl-hexadecanoyl, iso-C17) | cytosol | 4.1.1.65 | - | -
PAI17P: isoheptadecanoyl-phosphatidic acid phosphatase | Water + 1,2-diisoheptadecanoyl-sn-glycerol 3-phosphate (15-methyl-hexadecanoyl, iso-C17) => 1,2-Diisoheptadecanoyl-sn-glycerol + hydrogenphosphate | cytosol | 3.1.3.4 | - | -
IHDGK: isoheptadecanoyl-Diacylglycerol kinase | 1,2-Diisoheptadecanoyl-sn-glycerol + ATP => ADP + proton + 1,2-diisoheptadecanoyl-sn-glycerol 3-phosphate (15-methyl-hexadecanoyl, iso-C17) | cytosol | 2.7.1.107 | K9I_RS0106995 or I6L88_RS02015 | -
G3PATI17: isoheptadecanoyl-glycerol-3-phosphate O-acyltransferase | Glycerol 3-phosphate + fa11coa, Iso-C17:0 CoA Isoheptadecanoyl-CoA => 1-isoheptadecanoyl-sn-glycerol 3-phosphate (15-methyl-hexadecanoyl, iso-C17) + Coenzyme A | cytosol | 2.3.1.15 | WP_019313272.1 or (K9I_RS0105285 and K9I_RS0100150) | -
ACOAAGPATI16: isohexadecanoyl-1-acylglycerol-3-phosphate O-acyltransferase | 1-isohexadecanoyl-sn-glycerol 3-phosphate (14-methyl-pentadecanoyl, iso-C16) + fa6coa,Iso-C16:0 CoA Isohexadecanoyl-CoA => Coenzyme A + proton + 1,2-diisohexadecanoyl-sn-glycerol 3-phosphate (14-methyl-pentadecanoyl, iso-C16) | cytosol | 2.3.1.51 | K9I_RS0102685 or WP_002264733.1 | -
DASYNI16: isohexadecanoyl-phosphatidate cytidylyltransferase | CTP + proton + 1,2-diisohexadecanoyl-sn-glycerol 3-phosphate (14-methyl-pentadecanoyl, iso-C16) => CDP-1,2-diisohexadecanoylglycerol (14-methyl-pentadecanoyl, iso-C16) + Diphosphate | cytosol | 2.7.7.41 | WP_002268131.1 or K9I_RS0107705 | -
PGSAI16: isohexadecanoyl-CDPdiacylglycerolsn-glycerol-3-phosphate 3-phosphatidyltransferase | CDP-1,2-diisohexadecanoylglycerol (14-methyl-pentadecanoyl, iso-C16) + Glycerol 3-phosphate => CMP + proton + Phosphatidylglycerophosphate (14-methylpentadecanoyl, iso-C16) | cytosol | 2.7.8.5 | WP_002262451.1 or K9I_RS0109335 | -
PGPPI16: isohexadecanoyl-Phosphatidylglycerophosphate phosphohydrolase | Water + Phosphatidylglycerophosphate (14-methylpentadecanoyl, iso-C16) => Phosphatidylglycerol (14-methylpentadecanoyl, iso-C16) + hydrogenphosphate | cytosol | 3.1.3.27 | K9I_RS0103855 | -
G3PATI16: isohexadecanoyl-glycerol-3-phosphate O-acyltransferase | Glycerol 3-phosphate + proton + fa6coa,Iso-C16:0 CoA Isohexadecanoyl-CoA => 1-isohexadecanoyl-sn-glycerol 3-phosphate (14-methyl-pentadecanoyl, iso-C16) + Coenzyme A | cytosol | 2.3.1.15 | WP_019313272.1 or (K9I_RS0105285 and K9I_RS0100150) | -
ACOAAGPATAI15: anteisopentadecanoyl-1-acylglycerol-3-phosphate O-acyltransferase | 1-anteisopentadecanoyl-sn-glycerol 3-phosphate (12-methyl-tetradecanoyl, anteiso-C15) + fa4coa,Anteiso-C15:0 CoA Anteisopentadecanoyl-CoA => Coenzyme A + proton + 1,2-dianteisopentadecanoyl-sn-glycerol 3-phosphate (12-methyl-tetradecanoyl, anteiso-C15) | cytosol | 2.3.1.51 | WP_002264733.1 or K9I_RS0102685 | -
DASYNAI15: anteisopentadecanoyl-phosphatidate cytidylyltransferase | CTP + proton + 1,2-dianteisopentadecanoyl-sn-glycerol 3-phosphate (12-methyl-tetradecanoyl, anteiso-C15) => CDP-1,2-dianteisopentadecanoylglycerol (12-methyl-tetradecanoyl, anteiso-C15) + Diphosphate | cytosol | 2.7.7.41 | K9I_RS0107705 or WP_002268131.1 | -
PGSAAI15: anteisopentadecanoyl-CDPdiacylglycerolsn-glycerol-3-phosphate 3-phosphatidyltransferase | CDP-1,2-dianteisopentadecanoylglycerol (12-methyl-tetradecanoyl, anteiso-C15) + Glycerol 3-phosphate => CMP + proton + Phosphatidylglycerophosphate (12-methyl-tetradecanoyl, anteiso-C15) | cytosol | 2.7.8.5 | WP_002262451.1 or K9I_RS0109335 | -
PGPPAI15: anteisopentadecanoyl-Phosphatidylglycerophosphate phosphohydrolase | Water + Phosphatidylglycerophosphate (12-methyl-tetradecanoyl, anteiso-C15) => Phosphatidylglycerol (12-methyl-tetradecanoyl, anteiso-C15) + hydrogenphosphate | cytosol | 3.1.3.27 | K9I_RS0103855 | -
G3PATAI15: anteisopentadecanoyl-glycerol-3-phosphate O-acyltransferase | fa4coa,Anteiso-C15:0 CoA Anteisopentadecanoyl-CoA + Glycerol 3-phosphate + proton => 1-anteisopentadecanoyl-sn-glycerol 3-phosphate (12-methyl-tetradecanoyl, anteiso-C15) + Coenzyme A | cytosol | 2.3.1.15 | WP_019313272.1 or (K9I_RS0105285 and K9I_RS0100150) | -
ACOAAGPATAI17: anteisoheptadecanoyl-1-acylglycerol-3-phosphate O-acyltransferase | 1-anteisoheptadecanoyl-sn-glycerol 3-phosphate (14-methyl-hexadecanoyl, anteiso-C17) + fa12coa,Anteiso-C17:0 CoA Anteisoheptadecanoyl-CoA => Coenzyme A + 1,2-dianteisoheptadecanoyl-sn-glycerol 3-phosphate (14-methyl-hexadecanoyl, anteiso-C17) | cytosol | 2.3.1.51 | WP_002264733.1 or K9I_RS0102685 | -
DASYNAI17: anteisoheptadecanoyl-phosphatidate cytidylyltransferase | CTP + proton + 1,2-dianteisoheptadecanoyl-sn-glycerol 3-phosphate (14-methyl-hexadecanoyl, anteiso-C17) => CDP-1,2-dianteisoheptadecanoylglycerol (14-methyl-hexadecanoyl, anteiso-C17) + Diphosphate | cytosol | 2.7.7.41 | K9I_RS0107705 or WP_002268131.1 | -
PGSAAI17: anteisoheptadecanoyl-CDPdiacylglycerolsn-glycerol-3-phosphate 3-phosphatidyltransferase | CDP-1,2-dianteisoheptadecanoylglycerol (14-methyl-hexadecanoyl, anteiso-C17) + Glycerol 3-phosphate => CMP + proton + Phosphatidylglycerophosphate (14-methyl-hexadecanoyl, anteiso-C17) | cytosol | 2.7.8.5 | K9I_RS0109335 or WP_002262451.1 | -
PGPPAI17: anteisoheptadecanoyl-Phosphatidylglycerophosphate phosphohydrolase | Water + Phosphatidylglycerophosphate (14-methyl-hexadecanoyl, anteiso-C17) => Phosphatidylglycerol (14-methyl-hexadecanoyl, anteiso-C17) + hydrogenphosphate | cytosol | 3.1.3.27 | K9I_RS0103855 | -
PSSAAI17: anteisoheptadecanoyl-CDPdiacylglycerol-serine O-phosphatidyltransferase | CDP-1,2-dianteisoheptadecanoylglycerol (14-methyl-hexadecanoyl, anteiso-C17) + L-serine => CMP + proton + Phosphatidylserine (14-methyl-hexadecanoyl, anteiso-C17) | cytosol | 2.7.8.8 | - | -
PSDAI17: anteisoheptadecanoyl-phosphatidylserine decarboxylase | proton + Phosphatidylserine (14-methyl-hexadecanoyl, anteiso-C17) => Carbon dioxide + Phosphatidylethanolamine (14-methyl-hexadecanoyl, anteiso-C17) | cytosol | 4.1.1.65 | - | -
PAAI17P: anteisoheptadecanoyl-phosphatidic acid phosphatase | Water + 1,2-dianteisoheptadecanoyl-sn-glycerol 3-phosphate (14-methyl-hexadecanoyl, anteiso-C17) => 1,2-Dianteisoheptadecanoyl-sn-glycerol + hydrogenphosphate | cytosol | 3.1.3.4 | - | -
AIHDUDPMG: anteisoheptadecanoyl-UDP-glucosyltransferase (monoglucosyl) | 1,2-Dianteisoheptadecanoyl-sn-glycerol + UDPglucose <=> proton + Monoglucosyl-1,2 dianteisoheptadecanoylglycerol + UDP | cytosol | - | - | -
AIHDUPDG: anteisoheptadecanoyl-UDP-glucosyltransferase (diglucosyl) | Monoglucosyl-1,2 dianteisoheptadecanoylglycerol + UDPglucose <=> Diglucosyl-1,2 dianteisoheptadecanoylglycerol + proton + UDP | cytosol | - | - | -
IAHDGK: anteisoheptadecanoyl-Diacylglycerol kinase | 1,2-Dianteisoheptadecanoyl-sn-glycerol + ATP => ADP + proton + 1,2-dianteisoheptadecanoyl-sn-glycerol 3-phosphate (14-methyl-hexadecanoyl, anteiso-C17) | cytosol | 2.7.1.107 | K9I_RS0106995 or I6L88_RS02015 | -
G3PATAI17: anteisoheptadecanoyl-glycerol-3-phosphate O-acyltransferase | fa12coa,Anteiso-C17:0 CoA Anteisoheptadecanoyl-CoA + Glycerol 3-phosphate => 1-anteisoheptadecanoyl-sn-glycerol 3-phosphate (14-methyl-hexadecanoyl, anteiso-C17) + Coenzyme A | cytosol | 2.3.1.15 | WP_019313272.1 or (K9I_RS0100150 and K9I_RS0105285) | -
APAT: apolipoprotein N acyl transferase | Acetyl-CoA + Water + 2,3,4,5-Tetrahydrodipicolinate <=> N Acetyl L 2 amino 6 oxopimelate + Coenzyme A | cytosol | 2.3.1.- | WP_019313064.1 or K9I_RS0101285 | -
DAGK120: diacylglycerol kinase (n-C12:0) | 1,2-Diacyl-sn-glycerol (didodecanoyl, n-C12:0) + ATP => ADP + proton + 1,2-didodecanoyl-sn-glycerol 3-phosphate | cytosol | 2.7.1.107 | K9I_RS0106995 or I6L88_RS02015 | -
DASYN120: CDP-diacylglycerol synthetase (n-C12:0) | CTP + proton + 1,2-didodecanoyl-sn-glycerol 3-phosphate => CDP-1,2-didodecanoylglycerol + Diphosphate | cytosol | 2.7.7.41 | K9I_RS0107705 or WP_002268131.1 | -
PGSA120: Phosphatidylglycerol synthase (n-C12:0) | CDP-1,2-didodecanoylglycerol + Glycerol 3-phosphate => CMP + proton + Phosphatidylglycerophosphate (didodecanoyl, n-C12:0) | cytosol | 2.7.8.5 | K9I_RS0109335 or WP_002262451.1 | -
PGPP120: phosphatidylglycerol phosphate phosphatase (n-C14:0) | Water + Phosphatidylglycerophosphate (didodecanoyl, n-C12:0) => Phosphatidylglycerol (didodecanoyl, n-C12:0) + hydrogenphosphate | cytosol | 3.1.3.27 | K9I_RS0103855 | -
DAGK140: diacylglycerol kinase (n-C14:0) | 1,2-Diacyl-sn-glycerol (ditetradecanoyl, n-C14:0) + ATP => ADP + proton + 1,2-ditetradecanoyl-sn-glycerol 3-phosphate | cytosol | 2.7.1.107 | K9I_RS0106995 or I6L88_RS02015 | -
DAGK141: diacylglycerol kinase (n-C14:1) | 1,2-Diacyl-sn-glycerol (ditetradec-7-enoyl, n-C14:1) + ATP => ADP + proton + 1,2-ditetradec-7-enoyl-sn-glycerol 3-phosphate | cytosol | 2.7.1.107 | I6L88_RS02015 or K9I_RS0106995 | -
DASYN141: CDP-diacylglycerol synthetase (n-C14:1) | CTP + proton + 1,2-ditetradec-7-enoyl-sn-glycerol 3-phosphate => CDP-1,2-ditetradec-7-enoylglycerol + Diphosphate | cytosol | 2.7.7.41 | WP_002268131.1 or K9I_RS0107705 | -
PGSA141: Phosphatidylglycerol synthase (n-C14:1) | CDP-1,2-ditetradec-7-enoylglycerol + Glycerol 3-phosphate => CMP + proton + Phosphatidylglycerophosphate (ditetradec-7-enoyl, n-C14:1) | cytosol | 2.7.8.5 | K9I_RS0109335 or WP_002262451.1 | -
PGPP141: phosphatidylglycerol phosphate phosphatase (n-C14:1) | Water + Phosphatidylglycerophosphate (ditetradec-7-enoyl, n-C14:1) => Phosphatidylglycerol (ditetradec-7-enoyl, n-C14:1) + hydrogenphosphate | cytosol | 3.1.3.27 | K9I_RS0103855 | -
DAGK160: diacylglycerol kinase (n-C16:0) | 1,2-Diacyl-sn-glycerol (dihexadecanoyl, n-C16:0) + ATP => ADP + proton + 1,2-dihexadecanoyl-sn-glycerol 3-phosphate | cytosol | 2.7.1.107 | K9I_RS0106995 or I6L88_RS02015 | -
DAGK161: diacylglycerol kinase (n-C16:1) | 1,2-Diacyl-sn-glycerol (dihexadec-9-enoyl, n-C16:1) + ATP => ADP + proton + 1,2-dihexadec-9-enoyl-sn-glycerol 3-phosphate | cytosol | 2.7.1.107 | K9I_RS0106995 or I6L88_RS02015 | -
DASYN161: CDP-diacylglycerol synthetase (n-C16:1) | CTP + proton + 1,2-dihexadec-9-enoyl-sn-glycerol 3-phosphate => CDP-1,2-dihexadec-9-enoylglycerol + Diphosphate | cytosol | 2.7.7.41 | WP_002268131.1 or K9I_RS0107705 | -
PGSA161: Phosphatidylglycerol synthase (n-C16:1) | CDP-1,2-dihexadec-9-enoylglycerol + Glycerol 3-phosphate => CMP + proton + Phosphatidylglycerophosphate (dihexadec-9-enoyl, n-C16:1) | cytosol | 2.7.8.5 | WP_002262451.1 or K9I_RS0109335 | -
PGPP161: phosphatidylglycerol phosphate phosphatase (n-C16:1) | Water + Phosphatidylglycerophosphate (dihexadec-9-enoyl, n-C16:1) => Phosphatidylglycerol (dihexadec-9-enoyl, n-C16:1) + hydrogenphosphate | cytosol | 3.1.3.27 | K9I_RS0103855 | -
DAGK181: diacylglycerol kinase (n-C18:1) | 1,2-Diacyl-sn-glycerol (dioctadec-11-enoyl, n-C18:1) + ATP => ADP + proton + 1,2-dioctadec-11-enoyl-sn-glycerol 3-phosphate | cytosol | 2.7.1.107 | I6L88_RS02015 or K9I_RS0106995 | -
DASYN181: CDP-diacylglycerol synthetase (n-C18:1) | CTP + proton + 1,2-dioctadec-11-enoyl-sn-glycerol 3-phosphate => CDP-1,2-dioctadec-11-enoylglycerol + Diphosphate | cytosol | 2.7.7.41 | K9I_RS0107705 or WP_002268131.1 | -
PGSA181: Phosphatidylglycerol synthase (n-C18:1) | CDP-1,2-dioctadec-11-enoylglycerol + Glycerol 3-phosphate => CMP + proton + Phosphatidylglycerophosphate (dioctadec-11-enoyl, n-C18:1) | cytosol | 2.7.8.5 | K9I_RS0109335 or WP_002262451.1 | -
PGPP181: phosphatidylglycerol phosphate phosphatase (n-C18:1) | Water + Phosphatidylglycerophosphate (dioctadec-11-enoyl, n-C18:1) => Phosphatidylglycerol (dioctadec-11-enoyl, n-C18:1) + hydrogenphosphate | cytosol | 3.1.3.27 | K9I_RS0103855 | -
EPCTX: Ethanolamine-Phosphate Cytidylyltransferase | (2-Aminoethyl)phosphonate + CTP + proton => CMP-2-aminoethylphosphonate + Diphosphate | cytosol | 2.7.7.14 | K9I_RS0107765 | -
GPDDA1: Glycerophosphodiester Phosphodiesterase (Glycerophosphocholine) | sn-Glycero-3-phosphocholine + Water => Choline + Glycerol 3-phosphate + proton | cytosol | 3.1.4.2, 3.1.4.46 | K9I_RS0103105 or K9I_RS0105895 or WP_002271752.1 | -
CHOLDH: Choline dehydrogenase (NADP) | Choline + Nicotinamide adenine dinucleotide phosphate <=> betaine aldehyde + proton + Nicotinamide adenine dinucleotide phosphate - reduced | cytosol | - | K9I_RS0100640 or K9I_RS0108075 | -
CHOLK: Choline Kinase | ATP + Choline => ADP + choline phosphate(1-) + proton | cytosol | 2.7.1.32 | K9I_RS0100780 or WP_002284868.1 | -
G3PAT120: glycerol-3-phosphate acyltransferase (C12:0) | Dodecanoyl-ACP (n-C12:0ACP) + Glycerol 3-phosphate => 1-acyl-sn-glycerol 3-phosphate(2-) + acyl carrier protein | cytosol | 2.3.1.15 | WP_019313272.1 or (K9I_RS0100150 and K9I_RS0105285) | -
AGPAT120: 1-tetradecanoyl-sn-glycerol 3-phosphate O-acyltransferase (n-C12:0) | 1-acyl-sn-glycerol 3-phosphate(2-) + Dodecanoyl-ACP (n-C12:0ACP) => acyl carrier protein + 1,2-didodecanoyl-sn-glycerol 3-phosphate | cytosol | 2.3.1.51 | K9I_RS0102685 or WP_002264733.1 | -
G3PAT140: glycerol-3-phosphate acyltransferase (C14:0) | Glycerol 3-phosphate + Myristoyl-ACP (n-C14:0ACP) => 1-tetradecanoyl-sn-glycerol 3-phosphate + acyl carrier protein | cytosol | 2.3.1.15 | WP_019313272.1 or (K9I_RS0100150 and K9I_RS0105285) | -
AGPAT140: 1-tetradecanoyl-sn-glycerol 3-phosphate O-acyltransferase (n-C14:0) | 1-tetradecanoyl-sn-glycerol 3-phosphate + Myristoyl-ACP (n-C14:0ACP) => acyl carrier protein + 1,2-ditetradecanoyl-sn-glycerol 3-phosphate | cytosol | 2.3.1.51 | WP_002264733.1 or K9I_RS0102685 | -
G3PAT141: glycerol-3-phosphate acyltransferase (C14:1) | Glycerol 3-phosphate + cis-tetradec-7-enoyl-[acyl-carrier protein] (n-C14:1) => 1-tetradec-7-enoyl-sn-glycerol 3-phosphate + acyl carrier protein | cytosol | 2.3.1.15 | WP_019313272.1 or (K9I_RS0100150 and K9I_RS0105285) | -
AGPAT141: 1-tetradec-7-enoyl-sn-glycerol 3-phosphate O-acyltransferase (n-C14:1) | 1-tetradec-7-enoyl-sn-glycerol 3-phosphate + cis-tetradec-7-enoyl-[acyl-carrier protein] (n-C14:1) => acyl carrier protein + 1,2-ditetradec-7-enoyl-sn-glycerol 3-phosphate | cytosol | 2.3.1.51 | WP_002264733.1 or K9I_RS0102685 | -
G3PAT160: glycerol-3-phosphate acyltransferase (C16:0) | Glycerol 3-phosphate + Palmitoyl-ACP (n-C16:0ACP) => 1-hexadecanoyl-sn-glycerol 3-phosphate + acyl carrier protein | cytosol | 2.3.1.15 | WP_019313272.1 or (K9I_RS0100150 and K9I_RS0105285) | -
AGPAT160: 1-hexadecanoyl-sn-glycerol 3-phosphate O-acyltransferase (n-C16:0) | 1-hexadecanoyl-sn-glycerol 3-phosphate + Palmitoyl-ACP (n-C16:0ACP) => acyl carrier protein + 1,2-dihexadecanoyl-sn-glycerol 3-phosphate | cytosol | 2.3.1.51 | K9I_RS0102685 or WP_002264733.1 | -
G3PAT161: glycerol-3-phosphate acyltransferase (C16:1) | Glycerol 3-phosphate + cis-hexadec-9-enoyl-[acyl-carrier protein] (n-C16:1) => 1-hexadec-9-enoyl-sn-glycerol 3-phosphate + acyl carrier protein | cytosol | 2.3.1.15 | WP_019313272.1 or (K9I_RS0100150 and K9I_RS0105285) | -
AGPAT161: 1-hexadec-7-enoyl-sn-glycerol 3-phosphate O-acyltransferase (n-C16:1) | 1-hexadec-9-enoyl-sn-glycerol 3-phosphate + cis-hexadec-9-enoyl-[acyl-carrier protein] (n-C16:1) => acyl carrier protein + 1,2-dihexadec-9-enoyl-sn-glycerol 3-phosphate | cytosol | 2.3.1.51 | WP_002264733.1 or K9I_RS0102685 | -
G3PAT180: glycerol-3-phosphate acyltransferase (C18:0) | Glycerol 3-phosphate + Octadecanoyl-ACP (n-C18:0ACP) => 1-octadecanoyl-sn-glycerol 3-phosphate + acyl carrier protein | cytosol | 2.3.1.15 | WP_019313272.1 or (K9I_RS0100150 and K9I_RS0105285) | -
AGPAT180: 1-octadecanoyl-sn-glycerol 3-phosphate O-acyltransferase (n-C18:0) | 1-octadecanoyl-sn-glycerol 3-phosphate + Octadecanoyl-ACP (n-C18:0ACP) => acyl carrier protein + 1,2-dioctadecanoyl-sn-glycerol 3-phosphate | cytosol | 2.3.1.51 | K9I_RS0102685 or WP_002264733.1 | -
G3PAT181: glycerol-3-phosphate acyltransferase (C18:1) | Glycerol 3-phosphate + cis-octadec-11-enoyl-[acyl-carrier protein] (n-C18:1) => 1-octadec-11-enoyl-sn-glycerol 3-phosphate + acyl carrier protein | cytosol | 2.3.1.15 | WP_019313272.1 or (K9I_RS0105285 and K9I_RS0100150) | -
AGPAT181: 1-octadec-7-enoyl-sn-glycerol 3-phosphate O-acyltransferase (n-C18:1) | 1-octadec-11-enoyl-sn-glycerol 3-phosphate + cis-octadec-11-enoyl-[acyl-carrier protein] (n-C18:1) => acyl carrier protein + 1,2-dioctadec-11-enoyl-sn-glycerol 3-phosphate | cytosol | 2.3.1.51 | WP_002264733.1 or K9I_RS0102685 | -
G3PCT: glycerol-3-phosphate cytidylyltransferase | CTP + Glycerol 3-phosphate + proton => CDPglycerol + Diphosphate | cytosol | 2.7.7.39 | - | -
G3PD1: Glycerol-3-Phosphate Dehydrogenase (NAD) | Glycerol 3-phosphate + Nicotinamide adenine dinucleotide <=> Dihydroxyacetone phosphate + proton + Nicotinamide adenine dinucleotide - reduced | cytosol | 1.1.1.94 | K9I_RS0101320 or K9I_RS0101320 | -
GPOAT: Acyl-CoA:glycerone-phosphate O-acyltransferase | Acyl coenzyme A + Dihydroxyacetone phosphate <=> 1-acylglycerone 3-phosphate(2-) + Coenzyme A + proton | cytosol | - | metA or K9I_RS0106285 | -
G3PD2: glycerol-3-phosphate dehydrogenase (NADP) | Glycerol 3-phosphate + Nicotinamide adenine dinucleotide phosphate => Dihydroxyacetone phosphate + proton + Nicotinamide adenine dinucleotide phosphate - reduced | cytosol | 1.1.1.94 | K9I_RS0101320 or K9I_RS0101320 | -
GPDDA2: Glycerophosphodiester phosphodiesterase (Glycerophosphoethanolamine) | sn-Glycero-3-phosphoethanolamine + Water => Ethanolamine + Glycerol 3-phosphate + proton | cytosol | 3.1.4.46 | K9I_RS0105895 or WP_002271752.1 or K9I_RS0103105 | -
GPDDA4: Glycerophosphodiester phosphodiesterase (Glycerophosphoglycerol) | Glycerophosphoglycerol + Water => Glycerol 3-phosphate + Glycerol + proton | cytosol | 3.1.4.46 | K9I_RS0105895 or WP_002271752.1 or K9I_RS0103105 | -
IAPDGK: anteisopentadecanoyl-Diacylglycerol kinase | 1,2-Dianteisopentadecanoyl-sn-glycerol + ATP => ADP + proton + 1,2-dianteisopentadecanoyl-sn-glycerol 3-phosphate (12-methyl-tetradecanoyl, anteiso-C15) | cytosol | 2.7.1.107 | K9I_RS0106995 or I6L88_RS02015 | -
IHXDGK: isohexadecanoyl-Diacylglycerol kinase | 1,2-Diisohexadecanoyl-sn-glycerol + ATP => ADP + proton + 1,2-diisohexadecanoyl-sn-glycerol 3-phosphate (14-methyl-pentadecanoyl, iso-C16) | cytosol | 2.7.1.107 | K9I_RS0106995 or I6L88_RS02015 | -
IPDGK: isopentadecanoyl-Diacylglycerol kinase | 1,2-Diisopentadecanoyl-sn-glycerol + ATP => ADP + proton + 1,2-diisopentadecanoyl-sn-glycerol 3-phosphate (13-methyl-tetradecanoyl, iso-C15) | cytosol | 2.7.1.107 | K9I_RS0106995 or I6L88_RS02015 | -
ITDGK: isotetradecanoyl-Diacylglycerol kinase | 1,2-Diisotetradecanoyl-sn-glycerol + ATP => ADP + proton + 1,2-diisotetradecanoyl-sn-glycerol 3-phosphate (12-methyl-tridecanoyl, iso-C14) | cytosol | 2.7.1.107 | K9I_RS0106995 or I6L88_RS02015 | -
LPCHOL23AM: Lysolecithin 2,3-acylmutase | 2-Acyl-Sn-Glycero-3-Phosphocholine <=> lysophosphatidylcholine | cytosol | - | WP_002263114.1 or K9I_RS0106115 | -
PETHCT: Phosphoethanolamine Cytidyltransferase | CTP + O-phosphonatoethanaminium(1-) + proton => CDP-ethanolamine(1-) + Diphosphate | cytosol | 2.7.7.14 | K9I_RS0107765 | -
AGLPET: Alkyl Acylglycerol Phosphoethanolamine Transferase | 1-alkyl 2-acylglycerol + CDP-ethanolamine(1-) + proton => 1-alkyl 2-acylglycerol 3-phosphoethanolamine + CMP + Water | cytosol | - | WP_019313093.1 or K9I_RS0101920 | -

Genes: WP_002268090.1, K9I_RS0107575, WP_002264733.1, K9I_RS0102685, WP_019313093.1, K9I_RS0101920, WP_019313064.1, K9I_RS0101285, K9I_RS0100640, K9I_RS0108075, K9I_RS0100780, WP_002284868.1, K9I_RS0104250, K9I_RS0106995, I6L88_RS02015, K9I_RS0107705, WP_002268131.1, K9I_RS0107765, WP_019313272.1, K9I_RS0100150, K9I_RS0105285, K9I_RS0101320, I6L88_RS03000, K9I_RS0102100, K9I_RS0105735, I6L88_RS06615, K9I_RS0103105, K9I_RS0105895, WP_002271752.1, metA, K9I_RS0106285, WP_002263114.1, K9I_RS0106115, K9I_RS0103855, K9I_RS0109335, WP_002262451.1